One subsystem of NT5049 (franciscozorrilla/melanie_screen_GEMs), a genome-scale metabolic model of an organism or community that the file does not name: 6 reactions and 3 genes.
The model file names no subsystems; reactions are grouped by the subsystem or pathway that their identifiers have in BiGG, VMH, KEGG or MetaCyc, so a group may be only a fragment of its pathway.

- H2O + Xylan (4 backbone units, 1 glcur side chain) ⇌ D-Glucuronate + Xylotetraose in the cytosol. Alpha-glucuronidase, de-branching xylan, encoded by NZ_LR699004_1_32.
- 3 H2O + Xylotetraose ⇌ 4 D-Xylose in the cytosol. Exo-xylosidase, encoded by NZ_LR699004_1_145.
- 2 H2O + Xylotriose ⇌ 3 D-Xylose in the cytosol. Exo-xylosidase, encoded by NZ_LR699004_1_145.
- H2O + Xylobiose ⇌ 2 D-Xylose in the cytosol. Exo-xylosidase, encoded by NZ_LR699004_1_145.
- H2O + Xylan (12 backbone units, 3 glcur side chain) → Xylan (4 backbone units, 1 glcur side chain) + Xylan (8 backbone units, 2 glcur side chain) in the extracellular space. Xylanase (endo-acting) (extracellular), encoded by NZ_LR699004_1_41.
- H2O + Xylan (8 backbone units, 2 glcur side chain) → 2 Xylan (4 backbone units, 1 glcur side chain) in the extracellular space. Xylanase (endo-acting) (extracellular), encoded by NZ_LR699004_1_41.

Subsystem: Xylan Metabolism